Aminobenzoate degradation in Clostridium acetobutylicum (strain ATCC 824 / DSM 792 / JCM 1419 / LMG 5710 / VKM B-1787)
Subsystem of Path2Models BMID000000141447, a genome-scale metabolic model of Clostridium acetobutylicum (strain ATCC 824 / DSM 792 / JCM 1419 / LMG 5710 / VKM B-1787). It holds 8 reactions and 4 genes.
The model assigns no subsystems; reactions are grouped by the KEGG pathway of their KEGG reaction, so a group may be only a fragment of its pathway. Arrows are two-way because the pipeline did not curate directions.

reaction | equation | compartment | EC | gene rule | PMID
(S)-3-Hydroxybutanoyl-CoA hydro-lyase | H2O + crotonoyl-CoA(4-) <=> (S)-3-hydroxybutanoyl-CoA(4-) | intracellular | 4.2.1.-, 4.2.1.116, 4.2.1.17, 4.2.1.55 | CA_C2712 or MetaCyc_GJIH_2061_MONOMER or MetaCyc_GJIH_2065_MONOMER | -
R07833 | CoA + 3-hydroxy-5- oxohexanoyl-CoA <=> acetyl-CoA(4-) + (S)-3-hydroxybutanoyl-CoA(4-) | intracellular | 2.3.1.- | - | -
3-hydroxy-5-oxohexanoyl-CoA:acetate CoA-transferase | acetate + 3-hydroxy-5- oxohexanoyl-CoA <=> acetyl-CoA(4-) + 3-hydroxy-5-oxohexanoate | intracellular | 2.8.3.-, 2.8.3.8 | - | -
R07831 | H2O + Dihydrophloroglucinol <=> H(+) + 3-hydroxy-5-oxohexanoate | intracellular | 3.7.1.- | - | -
Benzoyl phosphate phosphohydrolase | H2O + Benzoyl phosphate <=> 2 H(+) + benzoate + phosphate | intracellular | 3.6.1.7 | CA_C2830 | -
Gallate carboxy-lyase | H(+) + gallate <=> CO(2) + pyrogallol | intracellular | 4.1.1.59 | - | -
1,2,3,5-Tetrahydroxybenzene:1,2,3-trihydroxybenzene hydroxytransferase | pyrogallol + 1,2,3,5-tetrahydroxybenzene <=> phloroglucinol + 1,2,3,5-tetrahydroxybenzene | intracellular | 1.97.1.2 | - | -
dihydrophloroglucinol:NADP+ oxidoreductase | H(+) + phloroglucinol + NADPH <=> Dihydrophloroglucinol + NADP(+) | intracellular | 1.3.1.57 | - | -